Methane metabolism in Mycobacterium tuberculosis K
Subsystem of 1249615.4 (emmamglass/PATHGENN), a genome-scale metabolic model of Mycobacterium tuberculosis K. It holds 10 reactions and 14 genes.
The model file names no subsystems; reactions are grouped by the subsystem or pathway that their identifiers have in BiGG, VMH, KEGG or MetaCyc, so a group may be only a fragment of its pathway.
Gene identifiers with a prefix, such as mtf:TBFG_11120, appear to be sequence matches in KEGG and can belong to other species.

- Glyceraldehyde3-phosphate + Glycerone-phosphate ⇌ D-fructose-1,6-bisphosphate in the cytosol. Fructose-Bisphosphate Aldolase, Putative (EC 4.1.2.13), encoded by mtu:Rv0363c.
- H2O + D-fructose-1,6-bisphosphate ⇌ Phosphate + D-fructose-6-phosphate in the cytosol. Fructose-1,6-Bisphosphatase, Putative / D-Fructose-1,6-Bisphosphate 1-Phosphohydrolase, Putative / Fbpase, Putative (EC 3.1.3.11), encoded by mtf:TBFG_11120.
- ATP + D-fructose-6-phosphate ⇌ ADP + H+ + D-fructose-1,6-bisphosphate in the cytosol. Phosphofructokinase (EC 2.7.1.11), encoded by mtu:Rv2029c.
- CoM-S-S-CoB + Dihydromethanophenazine ⇌ HTP + Methanophenazine + CoM in the cytosol. Coenzyme B:coenzyme M:methanophenazine oxidoreductase (EC 1.8.98.1), encoded by arac:E0W69_001825.
- S-(Hydroxymethyl)glutathione + NAD ⇌ S-Formylglutathione + NADH + H+ in the cytosol. RXN-2962 (EC 1.-.-.-, 1.1.1.284), encoded by bts:Btus_1061 or mtu:Rv0761c.
- 10-[(2S,3S,4R)-5-{[(1S)-1-carboxylatoethyl phosphonato]oxy}-2,3,4-trihydroxypentyl]-8-hydroxy- 2,4-dioxo-2H,3H,4H,10H-pyrimido[4,5-b]quinolin-3-ide + L-Glutamate + GTP → Coenzyme F420-1 + Phosphate + GDP + H+ in the cytosol. L-glutamate:coenzyme F420-0 ligase (GDP-forming) (EC 6.3.2.31), encoded by rxy:Rxyl_0973.
- Coenzyme F420-1 + L-Glutamate + GTP → Phosphate + GDP + H+ + Coenzyme F420 in the cytosol. L-glutamate:coenzyme F420-1 ligase (GDP-forming) (EC 6.3.2.34), encoded by rxy:Rxyl_0973.
- Reduced coenzyme F420 + 5,10-Methylenetetrahydromethanopterin ⇌ Coenzyme F420 + 5-Methyl-H4MPT + H+ in the cytosol. 5,10-Methylenetetrahydromethanopterin:coenzyme-F420 oxidoreductase (EC 1.5.98.2, 1.5.99.11), encoded by barc:AOA65_0782 or hru:Halru_2719 or stri:C7M71_027195 or mit:OCO_13230.
- H4MPT + L-Serine ⇌ H2O + Glycine + 5,10-Methylenetetrahydromethanopterin in the cytosol. 5,10-methylenetetrahydromethanopterin:glycine hydroxymethyltransferase (EC 2.1.2.-, 2.1.2.1), encoded by mtu:Rv0070c or mte:CCDC5079_1009.
- H2O + 2 S-Adenosyl-L-methionine + p-hydroxyphenylpyruvate + 4--1-D-Ribitylamino-5-aminouracil → 7,8-didemethyl-8-hydroxy-5-deazariboflavin + NH3 + 2 L-Methionine + 3 H+ + Oxalate + 2 5'-Deoxyadenosine in the cytosol. 4-hydroxyphenylpyruvate:5-amino-6-(D-ribitylamino)uracil 4-hydroxybenzyltransferase (EC 2.5.1.77), encoded by mte:CCDC5079_1085.

Genes: mtu:Rv0363c, arac:E0W69_001825, barc:AOA65_0782, hru:Halru_2719, stri:C7M71_027195, mit:OCO_13230, bts:Btus_1061, mtu:Rv0761c, mtf:TBFG_11120, rxy:Rxyl_0973, mtu:Rv2029c, mtu:Rv0070c, mte:CCDC5079_1009, mte:CCDC5079_1085